Heme synthesis in Enterobacter sp MGH 8
Subsystem of AGORA2 Enterobacter sp MGH 8, a genome-scale metabolic model of Enterobacter sp MGH 8, version 2.01. It holds 9 reactions and 8 genes.

1. Ferrochelatase, Cytosol (FCLTc)
   Fe2+ + Protoporphyrin → 2 proton + Protoheme  (cytosol)
   Genes: L354_RS17915

2. Heme O synthase (HEMEOS), EC 2.5.1.-
   Farnesyl diphosphate + Water + Protoheme → Heme O + Diphosphate  (cytosol)
   Genes: L354_RS18195

3. glutamate-1-semialdehyde aminotransferase (G1SAT), EC 5.4.3.8
   L-Glutamate 1-semialdehyde ⇌ 5-Amino-4-oxopentanoate  (cytosol)
   Genes: L354_RS19180

4. Porphobilinogen Synthase (PPBNGS), EC 4.2.1.24
   2 5-Amino-4-oxopentanoate → 2 Water + proton + Porphobilinogen  (cytosol)
   Genes: L354_RS18515

5. Hydroxymethylbilane Synthase (HMBS), EC 2.5.1.61, 4.3.1.8
   Water + 4 Porphobilinogen → Hydroxymethylbilane + 4 Ammonium  (cytosol)
   Genes: L354_RS22145

6. Uroporphyrinogen-Iii Synthase (UPP3S), EC 4.2.1.75
   Hydroxymethylbilane → Water + Uroporphyrinogen III  (cytosol)
   Genes: L354_RS22150

7. Uroporphyrinogen Decarboxylase (Uroporphyrinogen Iii) (UPPDC1), EC 4.1.1.37
   4 proton + Uroporphyrinogen III → 4 Carbon dioxide + Coproporphyrinogen III  (cytosol)
   Genes: L354_RS21745

8. Coproporphyrinogen Oxidase (O2 Required) (CPPPGO), EC 1.3.3.3
   Coproporphyrinogen III + 2 proton + O2 → 2 Carbon dioxide + 2 Water + Protoporphyrinogen IX  (cytosol)
   Genes: L354_RS07965

9. uroporphyrinogen decarboxylase (uroporphyrinogen I) (UPPDC2b), EC 4.1.1.37
   UroporphyrinogenI + 4 proton → 4 Carbon dioxide + Coproporphyrinogen I  (cytosol)
   Genes: L354_RS21745

Genes: L354_RS07965, L354_RS17915, L354_RS19180, L354_RS18195, L354_RS22145, L354_RS18515, L354_RS22150, L354_RS21745